One subsystem of CHCC5614 (Chrats-Melkonian/mi_cheese), a genome-scale metabolic model of an organism or community that the file does not name: 14 reactions and 5 genes.
The model file names no subsystems; reactions are grouped by the subsystem or pathway that their identifiers have in BiGG, VMH, KEGG or MetaCyc, so a group may be only a fragment of its pathway.

1. Fatty acid biosynthesis (n-C10:0)
   Acetoacetyl-ACP + 11 H+ + 3 Malonyl-[acyl-carrier protein] + 8 NADPH → 3 Acyl carrier protein + 3 CO2 + Decanoyl-ACP (n-C10:0ACP) + 4 H2O + 8 NADP+  (cytosol)
   Genes: CHCC5614_ID_27_49

2. Fatty acid biosynthesis (n-C12:0)
   Decanoyl-ACP (n-C10:0ACP) + 3 H+ + Malonyl-[acyl-carrier protein] + 2 NADPH → Acyl carrier protein + CO2 + Dodecanoyl-ACP (n-C12:0ACP) + H2O + 2 NADP+  (cytosol)
   Genes: CHCC5614_ID_27_49

3. Fatty acid biosynthesis (n-C14:0)
   Dodecanoyl-ACP (n-C12:0ACP) + 3 H+ + Malonyl-[acyl-carrier protein] + 2 NADPH → Acyl carrier protein + CO2 + H2O + Myristoyl-ACP (n-C14:0ACP) + 2 NADP+  (cytosol)
   Genes: CHCC5614_ID_27_49

4. Fatty acid biosynthesis (n-C16:0)
   3 H+ + Malonyl-[acyl-carrier protein] + Myristoyl-ACP (n-C14:0ACP) + 2 NADPH → Acyl carrier protein + CO2 + H2O + 2 NADP+ + Palmitoyl-ACP (n-C16:0ACP)  (cytosol)
   Genes: CHCC5614_ID_27_49

5. Fatty acid biosynthesis (n-C18:0)
   3 H+ + Malonyl-[acyl-carrier protein] + 2 NADPH + Palmitoyl-ACP (n-C16:0ACP) → Acyl carrier protein + CO2 + H2O + 2 NADP+ + Octadecanoyl-ACP (n-C18:0ACP)  (cytosol)
   Genes: CHCC5614_ID_27_49

6. Fatty acid biosynthesis (n-C20:0)
   3 H+ + Malonyl-[acyl-carrier protein] + 2 NADPH + Octadecanoyl-ACP (n-C18:0ACP) → Acyl carrier protein + CO2 + H2O + 2 NADP+ + Eicosanoyl-ACP (n-C20:0)  (cytosol)
   Genes: CHCC5614_ID_27_49

7. Fatty acid biosynthesis (n-C18:1)
   2 H+ + Malonyl-[acyl-carrier protein] + NADPH + Palmitoyl-ACP (n-C16:0ACP) → Acyl carrier protein + CO2 + H2O + NADP+ + Cis-octadec-11-enoyl-[acyl-carrier protein] (n-C18:1)  (cytosol)
   Genes: CHCC5614_ID_27_49

8. KAS HP2
   2 H+ + Malonyl-[acyl-carrier protein] + NADPH + Palmitoyl-ACP (n-C16:0ACP) → (R)-3-Hydroxyoctadecanoyl-[acyl-carrier protein] + Acyl carrier protein + CO2 + NADP+  (cytosol)
   Genes: CHCC5614_ID_27_49

9. Fatty acid biosynthesis (n-C16:1)
   2 H+ + Malonyl-[acyl-carrier protein] + Myristoyl-ACP (n-C14:0ACP) + NADPH → Acyl carrier protein + CO2 + H2O + Cis-hexadec-9-enoyl-[acyl-carrier protein] (n-C16:1) + NADP+  (cytosol)
   Genes: CHCC5614_ID_27_49

10. KAS HP
   2 H+ + Malonyl-[acyl-carrier protein] + Myristoyl-ACP (n-C14:0ACP) + NADPH → R-3-hydroxypalmitoyl-[acyl-carrier protein] + Acyl carrier protein + CO2 + NADP+  (cytosol)
   Genes: CHCC5614_ID_27_49

11. Fatty acid biosynthesis (n-C14:1)
   Dodecanoyl-ACP (n-C12:0ACP) + 2 H+ + Malonyl-[acyl-carrier protein] + NADPH → Acyl carrier protein + CO2 + H2O + NADP+ + Cis-tetradec-7-enoyl-[acyl-carrier protein] (n-C14:1)  (cytosol)
   Genes: CHCC5614_ID_27_49

12. B-ketoacyl synthetase (octadecanoate), EC 2.3.1.41
   Acetyl-CoA + 23 H+ + 8 Malonyl-CoA + 16 NADPH → 8 CO2 + 9 CoA + 7 H2O + 16 NADP+ + Octadecanoate (n-C18:0)  (cytosol)
   Genes: CHCC5614_ID_27_68 or (CHCC5614_ID_27_66 and CHCC5614_ID_27_68 and CHCC5614_ID_27_69) or (CHCC5614_ID_27_68 and CHCC5614_ID_27_69 and CHCC5614_ID_43_9)

13. B-ketoacyl synthetase (n-C18:1)
   Acetyl-CoA + 22 H+ + 8 Malonyl-CoA + 15 NADPH → 8 CO2 + 9 CoA + 7 H2O + 15 NADP+ + Octadecenoate (n-C18:1)  (cytosol)
   Genes: CHCC5614_ID_27_68 or (CHCC5614_ID_27_66 and CHCC5614_ID_27_68 and CHCC5614_ID_27_69) or (CHCC5614_ID_27_68 and CHCC5614_ID_27_69 and CHCC5614_ID_43_9)

14. B-ketoacyl synthetase (n-C16:1)
   Acetyl-CoA + 19 H+ + 7 Malonyl-CoA + 13 NADPH → 7 CO2 + 8 CoA + 6 H2O + Hexadecenoate (n-C16:1) + 13 NADP+  (cytosol)
   Genes: CHCC5614_ID_27_68 or (CHCC5614_ID_27_66 and CHCC5614_ID_27_68 and CHCC5614_ID_27_69) or (CHCC5614_ID_27_68 and CHCC5614_ID_27_69 and CHCC5614_ID_43_9)

Genes: CHCC5614_ID_27_49, CHCC5614_ID_27_68, CHCC5614_ID_27_66, CHCC5614_ID_27_69, CHCC5614_ID_43_9

Subsystem: Fatty acid synthesis